Alternate Carbon Metabolism in Escherichia coli (genome 562.50567)
Subsystem of BiGGr 562_50567, a genome-scale metabolic model of Escherichia coli (genome 562.50567). It holds 208 reactions and 171 genes.
The model file names no subsystems; reactions are grouped by the subsystem or pathway that their identifiers have in BiGG, VMH, KEGG or MetaCyc, so a group may be only a fragment of its pathway.

1. phosphopentomutase (PPM), EC 5.4.2, 5.4.2.2, 5.4.2.7
   alpha-D-ribose 1-phosphate(2-) <=> D-ribofuranose 5-phosphate(2-)  (cytosol)
   Genes: DKLOCOCN_04393

2. ribose 5-phosphate phosphatase (R5PP)
   water + D-ribofuranose 5-phosphate(2-) => hydrogenphosphate + D-ribofuranose  (cytosol)
   Genes: DKLOCOCN_03503 or DKLOCOCN_01446 or DKLOCOCN_03708 or DKLOCOCN_01945 or DKLOCOCN_00305

3. ribokinase (RBK), EC 2.7.1.15
   ATP(4-) + D-ribofuranose => ADP(3-) + hydron + D-ribofuranose 5-phosphate(2-)  (cytosol)
   Genes: DKLOCOCN_05183

4. Propionate kinase (PPAKr), EC 2.7.2.15
   ADP(3-) + propanoyl phosphate(2-) <=> ATP(4-) + propionate  (cytosol)
   Genes: DKLOCOCN_00920

5. xylulokinase (XYLK), EC 2.7.1.17
   ATP(4-) + D-xylulose => ADP(3-) + hydron + D-xylulose 5-phosphate(2-)  (cytosol)
   Genes: DKLOCOCN_04311 or DKLOCOCN_00457

6. galactokinase (GALKr), EC 2.7.1.6
   ATP(4-) + alpha-D-galactose <=> ADP(3-) + alpha-D-galactose 1-phosphate(2-) + hydron  (cytosol)
   Genes: DKLOCOCN_03629

7. UDPglucose--hexose-1-phosphate uridylyltransferase (UGLT), EC 2.7.7.12
   alpha-D-galactose 1-phosphate(2-) + UDP-alpha-D-glucose(2-) <=> D-glucopyranose 1-phosphate(2-) + UDP-alpha-D-galactose(2-)  (cytosol)
   Genes: DKLOCOCN_03628

8. phosphoglucomutase (PGMT), EC 5.4.2.2, 5.4.2.5, 5.4.2.8
   D-glucopyranose 1-phosphate(2-) <=> D-glucopyranose 6-phosphate(2-)  (cytosol)
   Genes: DKLOCOCN_01446 or DKLOCOCN_03685 or DKLOCOCN_02877

9. alpha,alpha-trehalose-phosphate synthase (UDP-forming) (TRE6PS), EC 2.4.1.15
   D-glucopyranose 6-phosphate(2-) + UDP-alpha-D-glucose(2-) => hydron + alpha,alpha-trehalose 6-phosphate(2-) + UDP(3-)  (cytosol)
   Genes: DKLOCOCN_02409

10. lacaldehyde reductase (S-propane-1,2-diol forming) (LCARS), EC 1.1.1.77
   hydron + (S)-lactaldehyde + NADH(2-) <=> (S)-propane-1,2-diol + NAD(1-)  (cytosol)
   Genes: DKLOCOCN_01338

11. aldehyde dehydrogenase (butanal, NAD) (ALDD4)
   butanal + water + NAD(1-) => butyrate + 2 hydron + NADH(2-)  (cytosol)

12. Acetyl-CoA:butyrate-CoA transferase (BUTCT), EC 2.8.3.8
   acetyl-CoA(4-) + butyrate => acetate + butyryl-CoA(4-)  (cytosol)
   Genes: DKLOCOCN_02013 and DKLOCOCN_02014

13. alcohol dehydrogenase (glycerol) (ALCD19), EC 1.1.1.21, 1.1.1.72
   D-glyceraldehyde + hydron + NADH(2-) <=> glycerol + NAD(1-)  (cytosol)
   Genes: DKLOCOCN_02775 or DKLOCOCN_03013

14. glycerol kinase (GLYK), EC 2.7.1.30
   ATP(4-) + glycerol => ADP(3-) + sn-glycerol 3-phosphate(2-) + hydron  (cytosol)
   Genes: DKLOCOCN_04992

15. glycerol-3-phosphatase (G3PT), EC 3.1.3.2, 3.1.3.21
   sn-glycerol 3-phosphate(2-) + water => glycerol + hydrogenphosphate  (cytosol)
   Genes: DKLOCOCN_03503 or DKLOCOCN_03708

16. Glycerol dehydrogenase (GLYCDx), EC 1.1.1.6
   glycerol + NAD(1-) => dihydroxyacetone + hydron + NADH(2-)  (cytosol)
   Genes: DKLOCOCN_04968

17. Dihydroxyacetone phosphotransferase (DHAPT), EC 2.7.1.121
   dihydroxyacetone + phosphonatoenolpyruvate => glycerone phosphate(2-) + pyruvate  (cytosol)
   Genes: DKLOCOCN_03054 and DKLOCOCN_03056 and DKLOCOCN_01779 and DKLOCOCN_01780 and DKLOCOCN_03055

18. Rhamnulose-1-phosphate aldolase (RMPA), EC 4.1.2.19
   L-rhamnulose 1-phosphate(2-) <=> glycerone phosphate(2-) + (S)-lactaldehyde  (cytosol)
   Genes: DKLOCOCN_05015

19. Tagatose-bisphosphate aldolase (TGBPA), EC 4.1.2.40
   D-tagatofuranose 1,6-bisphosphate(4-) <=> glycerone phosphate(2-) + glyceraldehyde 3-phosphate(2-)  (cytosol)
   Genes: (DKLOCOCN_00910 and DKLOCOCN_00903) or (DKLOCOCN_02147 and DKLOCOCN_02146)

20. glycerol-3-phosphate dehydrogenase (NADP) (G3PD2), EC 1.1.1.94
   sn-glycerol 3-phosphate(2-) + NADP(3-) <=> glycerone phosphate(2-) + hydron + NADPH(4-)  (cytosol)
   Genes: DKLOCOCN_00415

21. L-fuculose 1-phosphate aldolase (FCLPA), EC 4.1.2.17
   L-fuculose 1-phosphate(2-) <=> glycerone phosphate(2-) + (S)-lactaldehyde  (cytosol)
   Genes: DKLOCOCN_01396 or DKLOCOCN_01337

22. alkaline phosphatase (ALKP), EC 3.1.3, 3.1.3.1, 3.1.3.2
   glycerone phosphate(2-) + water => dihydroxyacetone + hydrogenphosphate  (cytosol)
   Genes: DKLOCOCN_01446

23. lactaldehyde dehydrogenase (LCADi), EC 1.2.1.22
   water + (S)-lactaldehyde + NAD(1-) => 2 hydron + (S)-lactate + NADH(2-)  (cytosol)
   Genes: DKLOCOCN_02830

24. sorbitol-6-phosphate dehydrogenase (SBTPD), EC 1.1.1.140
   NAD(1-) + D-glucitol 6-phosphate(2-) <=> beta-D-fructofuranose 6-phosphate(2-) + hydron + NADH(2-)  (cytosol)
   Genes: DKLOCOCN_01431

25. mannose-6-phosphate isomerase (MAN6PI), EC 5.3.1.8
   alpha-D-mannose 6-phosphate(2-) <=> beta-D-fructofuranose 6-phosphate(2-)  (cytosol)
   Genes: DKLOCOCN_02682

26. mannitol-1-phosphate 5-dehydrogenase (M1PD), EC 1.1.1.17
   D-mannitol 1-phosphate(2-) + NAD(1-) <=> beta-D-fructofuranose 6-phosphate(2-) + hydron + NADH(2-)  (cytosol)
   Genes: DKLOCOCN_00427

27. D-fructose 6-phosphate phosphatase (F6PP)
   beta-D-fructofuranose 6-phosphate(2-) + water => beta-D-fructofuranose + hydrogenphosphate  (cytosol)
   Genes: DKLOCOCN_03503 or DKLOCOCN_00305 or DKLOCOCN_01446 or DKLOCOCN_01945 or DKLOCOCN_05111

28. xylose isomerase (XYLI2), EC 5.3.1.5
   D-glucopyranose <=> beta-D-fructofuranose  (cytosol)
   Genes: DKLOCOCN_00456

29. hexokinase (D-fructose:ATP) (HEX7), EC 2.7.1.1, 2.7.1.4
   ATP(4-) + beta-D-fructofuranose => ADP(3-) + beta-D-fructofuranose 6-phosphate(2-) + hydron  (cytosol)
   Genes: DKLOCOCN_04002

30. Allulose 6-phosphate epimerase (ALLULPE), EC 5.1.3, 5.1.3.-
   D-psicose 6-phosphate(2-) <=> beta-D-fructofuranose 6-phosphate(2-)  (cytosol)
   Genes: DKLOCOCN_04795

31. Galactitol-1-phosphate dehydrogenase (GLTPD), EC 1.1.1.251, 1.1.1.
   galactitol 1-phosphate(2-) + NAD(1-) <=> hydron + NADH(2-) + D-tagatopyranose 1-phosphate(2-)  (cytosol)
   Genes: DKLOCOCN_02151

32. Mannonate oxidoreductase (MANAO), EC 1.1.1.57
   D-mannonate + NAD(1-) <=> D-fructofuranuronate + hydron + NADH(2-)  (cytosol)
   Genes: DKLOCOCN_04518

33. glucuronate isomerase (D-glucuronate) (GUI1), EC 5.3.1.12
   D-glucopyranuronate <=> D-fructofuranuronate  (cytosol)
   Genes: DKLOCOCN_00940

34. tagaturonate reductase (TAGURr), EC 1.1.1.58
   D-altronate + NAD(1-) <=> hydron + NADH(2-) + D-tagaturonate  (cytosol)
   Genes: DKLOCOCN_02743

35. 2-dehydro-L-gulonate reductase (NADH) (2DGULRx)
   2-dehydro-L-idonate + hydron + NADH(2-) => L-idonate + NAD(1-)  (cytosol)
   Genes: DKLOCOCN_00468

36. L-idonate 5-dehydrogenase (IDOND), EC 1.1.1.264, 1.1.1.366
   5-dehydro-D-gluconate + hydron + NADH(2-) <=> L-idonate + NAD(1-)  (cytosol)
   Genes: DKLOCOCN_04538

37. ureidoglycolate dehydrogenase (URDGLYCD), EC 1.1.1.154, 1.1.1.350
   NAD(1-) + (-)-ureidoglycolate => hydron + NADH(2-) + oxalurate  (cytosol)
   Genes: DKLOCOCN_03881

38. 2,5-diketo-D-gluconate reductase (NADPH) (DKGLCNR2y), EC 1.1.1, 1.1.1.215
   2,5-didehydro-D-gluconate + hydron + NADPH(4-) => 5-dehydro-D-gluconate + NADP(3-)  (cytosol)
   Genes: DKLOCOCN_00468

39. L-indonate 5-dehydrogenase (NADP) (IDOND2), EC 1.1.1.264
   5-dehydro-D-gluconate + hydron + NADPH(4-) => L-idonate + NADP(3-)  (cytosol)
   Genes: DKLOCOCN_04538

40. aldehyde dehydrogenase (acetaldehyde, NADP) (ALDD2y), EC 1.2.1.-, 1.2.1.4, 1.2.1.5
   acetaldehyde + water + NADP(3-) => acetate + 2 hydron + NADPH(4-)  (cytosol)
   Genes: DKLOCOCN_00436 or DKLOCOCN_01033 or DKLOCOCN_01039 or DKLOCOCN_03898 or DKLOCOCN_04536

41. 2-dehydro-L-gulonate reductase (NADPH) (2DGULRy)
   2-dehydro-L-idonate + hydron + NADPH(4-) => L-idonate + NADP(3-)  (cytosol)
   Genes: DKLOCOCN_00468

42. aldehyde dehydrogenase (propanal, NADP) (ALDD3y)
   water + NADP(3-) + propanal => 2 hydron + NADPH(4-) + propionate  (cytosol)
   Genes: DKLOCOCN_00436 or DKLOCOCN_04536 or DKLOCOCN_01033

43. Hydroxypyruvate reductase (NADPH) (HPYRRy), EC 1.1.1, 1.1.1.79, 1.1.1.81
   hydron + 3-hydroxypyruvate + NADPH(4-) => D-glycerate + NADP(3-)  (cytosol)
   Genes: DKLOCOCN_03265 or DKLOCOCN_00468

44. 1,3-propanediol dehydrogenase (13PPDH2)
   3-hydroxypropanal + hydron + NADPH(4-) <=> propane-1,3-diol + NADP(3-)  (cytosol)
   Genes: DKLOCOCN_01033

45. acrylyl-CoA reductase (PCNO), EC 1.3.1.-, 1.3.1.84
   NADP(3-) + propionyl-CoA(4-) <=> hydron + NADPH(4-) + acryloyl-CoA(4-)  (cytosol)
   Genes: DKLOCOCN_00800

46. 3-keto-L-gulonate 6-phosphate decarboxylase (KG6PDC), EC 4.1.1.85
   3-dehydro-L-gulonate 6-phosphate + hydron => carbon dioxide + L-xylulose 5-phosphate(2-)  (cytosol)
   Genes: DKLOCOCN_04612 or DKLOCOCN_00439

47. L-xylulose 5-phosphate 3-epimerase (X5PL3E), EC 5.-.-.-, 5.1.3.22
   L-xylulose 5-phosphate(2-) => L-ribulose 5-phosphate(2-)  (cytosol)
   Genes: DKLOCOCN_04611 or DKLOCOCN_00438

48. L-ribulose-phosphate 4-epimerase (RBP4E), EC 5.1.3.4
   L-ribulose 5-phosphate(2-) <=> D-xylulose 5-phosphate(2-)  (cytosol)
   Genes: DKLOCOCN_04313 or DKLOCOCN_04610 or DKLOCOCN_00437

49. 2,3 dioxo-L-gulonate reductase (DOGULNR), EC 1.1.1.130
   2,3-diketogulonate + hydron + NADH(2-) => 3-dehydro-L-gulonate + NAD(1-)  (cytosol)
   Genes: DKLOCOCN_00446

50. 3-keto-L-gulonate kinase (3KGK), EC 2.7.1.53
   3-dehydro-L-gulonate + ATP(4-) => 3-dehydro-L-gulonate 6-phosphate + ADP(3-) + hydron  (cytosol)
   Genes: DKLOCOCN_00440

51. 2,5-diketo-D-gluconate reductase (DKGLCNR1)
   2,5-didehydro-D-gluconate + hydron + NADPH(4-) => 2-dehydro-L-idonate + NADP(3-)  (cytosol)
   Genes: DKLOCOCN_01032 or DKLOCOCN_04165

52. 2-Dehydro-L-gulonate reductase to gluconate (NADH) (2DGULRGx)
   2-dehydro-L-idonate + hydron + NADH(2-) => D-gluconate + NAD(1-)  (cytosol)
   Genes: DKLOCOCN_00468

53. 5-keto-D-gluconate 5-reductase (5DKGR)
   D-gluconate + NAD(1-) <=> 5-dehydro-D-gluconate + hydron + NADH(2-)  (cytosol)
   Genes: DKLOCOCN_01265 or DKLOCOCN_04539

54. 5-dehydro-D-gluconate reductase (5DGLCNR), EC 1.1.1, 1.1.1.69
   5-dehydro-D-gluconate + hydron + NADPH(4-) => D-gluconate + NADP(3-)  (cytosol)
   Genes: DKLOCOCN_04539

55. gamma-glutamyl-gamma aminobutyric acid dehydrogenase (GGGABADr), EC 1.2.1.-
   gamma-glutamyl-gamma-aminobutyraldehyde + water + NADP(3-) <=> 4-(L-gamma-glutamylamino)butanoate + 2 hydron + NADPH(4-)  (cytosol)
   Genes: GAP

56. gamma-glutamyl-gamma-aminobutyric acid hydrolase (GGGABAH), EC 3.5.1.94
   4-(L-gamma-glutamylamino)butanoate + water => gamma-aminobutyric acid + L-glutamate(1-)  (cytosol)
   Genes: GAP

57. gamma glutamyl putrescine synthase (GGPTRCS), EC 6.3.1.11
   ATP(4-) + L-glutamate(1-) + 1,4-butanediammonium => ADP(3-) + gamma-L-glutamylputrescinium(1+) + hydron + hydrogenphosphate  (cytosol)
   Genes: GAP

58. gamma glutamyl putrescine oxidase (GGPTRCO)
   gamma-L-glutamylputrescinium(1+) + water + dioxygen => gamma-glutamyl-gamma-aminobutyraldehyde + hydrogen peroxide + ammonium  (cytosol)
   Genes: GAP

59. Hydroxypyruvate reductase (NADH) (HPYRRx), EC 1.1.1.26, 1.1.1.29, 1.1.1.81
   hydron + 3-hydroxypyruvate + NADH(2-) => D-glycerate + NAD(1-)  (cytosol)
   Genes: DKLOCOCN_03265 or DKLOCOCN_00468

60. L-galactonate oxidoreductase (GALCTLO), EC 1.1.1.
   L-galactonate + NAD(1-) => hydron + NADH(2-) + D-tagaturonate  (cytosol)
   Genes: DKLOCOCN_04472

61. Propane-1,2-diol:NADP+ 1-oxidoreductase (PPDOy), EC 1.1.1
   hydron + (R)-lactaldehyde + NADPH(4-) => (R)-propane-1,2-diol + NADP(3-)  (cytosol)
   Genes: DKLOCOCN_04051

62. oxepin-CoA hydrolase/ 3-oxo-5,6-dehydrosuberyl-CoA semialdehyde dehydrogenase (NADP+) (OXCOAHDH)
   2-oxepin-2(3H)-ylideneacetyl-CoA(4-) + 2 water + NADP(3-) => 3-oxo-5,6-dehydrosuberyl-CoA(5-) + 2 hydron + NADPH(4-)  (cytosol)
   Genes: GAP

63. 3-oxo-5,6-dehydrosuberyl-CoA thiolase (OXDHCOAT), EC 2.3.1.223
   3-oxo-5,6-dehydrosuberyl-CoA(5-) + coenzyme A(4-) => 2,3-didehydroadipoyl-CoA(5-) + acetyl-CoA(4-)  (cytosol)
   Genes: GAP

64. 2,3-dehydroadipyl-CoA hydratase (DHACOAH), EC 4.2.1.17
   2,3-didehydroadipoyl-CoA(5-) + water <=> (3S)-hydroxyadipyl-CoA(5-)  (cytosol)
   Genes: GAP

65. 3-hydroxyadipyl-CoA dehydrogenase (NAD+) (HADPCOADH3), EC 1.1.1.157, 1.1.1.35
   (3S)-hydroxyadipyl-CoA(5-) + NAD(1-) <=> hydron + NADH(2-) + 3-oxoadipyl-CoA(5-)  (cytosol)
   Genes: GAP

66. 2,5-diketo-D-gluconate reductase (NADH) (DKGLCNR2x)
   2,5-didehydro-D-gluconate + hydron + NADH(2-) => 5-dehydro-D-gluconate + NAD(1-)  (cytosol)
   Genes: DKLOCOCN_00468

67. 7-?-hydroxysteroid dehydrogenase (CHOLID)
   Cholate c + NAD(1-) => 3alpha,12alpha-dihydroxy-7-oxo-5beta-cholanate + hydron + NADH(2-)  (cytosol)
   Genes: DKLOCOCN_02676

68. Oxalyl-CoA decarboxylase (OXCDC), EC 4.1.1.8
   hydron + oxalyl-CoA(5-) => carbon dioxide + formyl-CoA(4-)  (cytosol)
   Genes: DKLOCOCN_01821

69. Formyl-CoA Transferase (FORCT), EC 2.8.3.16
   formyl-CoA(4-) + oxalate(2-) <=> formate + oxalyl-CoA(5-)  (cytosol)
   Genes: DKLOCOCN_01820

70. 2-Dehydro-L-gulonate reductase to gluconate (NADPH) (2DGULRGy)
   2-dehydro-L-idonate + hydron + NADPH(4-) => D-gluconate + NADP(3-)  (cytosol)
   Genes: DKLOCOCN_00468

71. lacaldehyde reductase (S-propane-1,2-diol forming) (LCARSyi)
   hydron + (S)-lactaldehyde + NADPH(4-) => (S)-propane-1,2-diol + NADP(3-)  (cytosol)
   Genes: DKLOCOCN_04051

72. Cinnamate dioxygenase (CINNDO), EC 1.14.12.19
   trans-cinnamate + hydron + NADH(2-) + dioxygen => (E)-3-[(5S,6R)-5,6-dihydroxycyclohexa-1,3-dienyl]acrylate + NAD(1-)  (cytosol)
   Genes: GAP

73. 2,3-dihydroxycinnamate dehydrogenase (DHCIND), EC 1.3.1.87
   (E)-3-[(5S,6R)-5,6-dihydroxycyclohexa-1,3-dienyl]acrylate + NAD(1-) => trans-caffeate + hydron + NADH(2-)  (cytosol)
   Genes: GAP

74. 2,3-dihydroxycinnamate 1,2-dioxygenase (DHCINDO), EC 1.13.11.16
   trans-caffeate + dioxygen => hydron + 2-hydroxy-6-oxonona-2,4,7-trienedioate  (cytosol)
   Genes: GAP

75. 3-(3-hydroxy-phenyl)propionate hydroxylase (3HPPPNH), EC 1.14.13.127
   3-(3-hydroxyphenyl)propanoate + hydron + NADH(2-) + dioxygen => 3-(2,3-dihydroxyphenyl)propanoate + water + NAD(1-)  (cytosol)
   Genes: GAP

76. 2,3-dihydroxypheylpropionate 1,2-dioxygenase (HPPPNDO), EC 1.13.11.16
   3-(2,3-dihydroxyphenyl)propanoate + dioxygen => hydron + 2-hydroxy-6-oxonona-2,4-dienedioate  (cytosol)
   Genes: GAP

77. Phenylpropanoate Dioxygenase (PPPNDO), EC 1.14.12.19
   hydron + NADH(2-) + dioxygen + 3-phenylpropionate => 3-(cis-5,6-dihydroxycyclohexa-1,3-dienyl)propanoate + NAD(1-)  (cytosol)
   Genes: GAP

78. 2,3-dihydroxyphenylpropionate dehydrogenase (DHPPD), EC 1.3.1.87
   3-(cis-5,6-dihydroxycyclohexa-1,3-dienyl)propanoate + NAD(1-) => 3-(2,3-dihydroxyphenyl)propanoate + hydron + NADH(2-)  (cytosol)
   Genes: GAP

79. 3-hydroxycinnamate hydroxylase (3HCINNMH), EC 1.14.13.127
   trans-3-coumarate + hydron + NADH(2-) + dioxygen => trans-caffeate + water + NAD(1-)  (cytosol)
   Genes: GAP

80. malate decarboxylating oxidoreductase (decarboxylating) (MALDDH), EC 1.1.1.83
   (R)-malate(2-) + NAD(1-) => carbon dioxide + NADH(2-) + pyruvate  (cytosol)
   Genes: GAP

81. aldehyde dehydrogenase (phenylacetaldehyde, NAD) (ALDD19xr), EC 1.2.1.39, 1.2.1.5
   water + NAD(1-) + phenylacetaldehyde <=> 2 hydron + NADH(2-) + phenylacetate  (cytosol)
   Genes: GAP

82. Methylmalonyl-CoA decarboxylase (MMCD), EC 4.1.1.41, 4.1.1.9
   hydron + (S)-methylmalonyl-CoA(5-) => carbon dioxide + propionyl-CoA(4-)  (cytosol)
   Genes: GAP

83. Phosphate acetyltransferase (PTA2), EC 2.3.1.222, 2.3.1.8
   hydrogenphosphate + propionyl-CoA(4-) => coenzyme A(4-) + propanoyl phosphate(2-)  (cytosol)
   Genes: DKLOCOCN_01941

84. acetate-CoA ligase (ADP-forming) (ACCOAL), EC 6.2.1.13
   ATP(4-) + coenzyme A(4-) + propionate => ADP(3-) + hydrogenphosphate + propionyl-CoA(4-)  (cytosol)
   Genes: DKLOCOCN_04818 or DKLOCOCN_04043

85. 2-methylcitrate synthase (MCITS), EC 2.3.3.5
   water + oxaloacetate(2-) + propionyl-CoA(4-) => 2-methylcitrate(3-) + coenzyme A(4-) + hydron  (cytosol)
   Genes: DKLOCOCN_04045

86. 2-methylcitrate dehydratase (MCITD), EC 4.2.1.79
   2-methylcitrate(3-) => (Z)-but-2-ene-1,2,3-tricarboxylate + water  (cytosol)
   Genes: DKLOCOCN_04044

87. 2-methylisocitrate dehydratase (MICITDr), EC 4.2.1.99
   (Z)-but-2-ene-1,2,3-tricarboxylate + water <=> (2S,3R)-3-hydroxybutane-1,2,3-tricarboxylate  (cytosol)
   Genes: DKLOCOCN_04254

88. methylisocitrate lyase (MCITL2), EC 4.1.3.30
   (2S,3R)-3-hydroxybutane-1,2,3-tricarboxylate <=> pyruvate + succinate(2-)  (cytosol)
   Genes: DKLOCOCN_04046

89. 2-dehydro-3-deoxy-6-phosphogalactonate aldolase (DDPGALA), EC 4.1.2.21, 4.1.2.55
   6-phosphonato-2-dehydro-3-deoxy-D-galactate(3-) <=> glyceraldehyde 3-phosphate(2-) + pyruvate  (cytosol)
   Genes: DKLOCOCN_00309

90. Glyceraldehyde-3-phosphate phosphatase (GAPP)
   glyceraldehyde 3-phosphate(2-) + water => D-glyceraldehyde + hydrogenphosphate  (cytosol)
   Genes: DKLOCOCN_02568

91. 2-keto-3-deoxy-L-rhamnonate aldolase (LKDRA)
   2-dehydro-3-deoxy-L-rhamnonate <=> (S)-lactaldehyde + pyruvate  (cytosol)
   Genes: DKLOCOCN_01991

92. 2-dehydro-3-deoxy-D-arabinonate Aldolase (2DDARAA)
   2-dehydro-3-deoxy-D-arabinonate <=> (Z)-1,2-ethenediol + pyruvate  (cytosol)
   Genes: GAP

93. Propanoyl-CoA: succinate CoA-transferase (PPCSCT), EC 2.8.3.1
   propionyl-CoA(4-) + succinate(2-) => propionate + succinyl-CoA(5-)  (cytosol)
   Genes: GAP

94. Methylmalonyl-CoA mutase (MMM)
   succinyl-CoA(5-) => (S)-methylmalonyl-CoA(5-)  (cytosol)
   Genes: DKLOCOCN_01210

95. maltose O-acetyltransferase (MALTATr), EC 2.3.1.79
   acetyl-CoA(4-) + maltose <=> 1-O-acetylmaltose + coenzyme A(4-)  (cytosol)
   Genes: DKLOCOCN_03939

96. D-glucose O-acetyltransferase (GLCATr), EC 2.3.1.79
   acetyl-CoA(4-) + D-glucopyranose <=> 6-O-acetyl-beta-D-glucose + coenzyme A(4-)  (cytosol)
   Genes: DKLOCOCN_03939

97. 2-Oxobutanoate formate lyase (OBTFL), EC 2.3.1, 2.3.1.54
   2-oxobutanoate + coenzyme A(4-) => formate + propionyl-CoA(4-)  (cytosol)
   Genes: (DKLOCOCN_03377 and DKLOCOCN_03376 and DKLOCOCN_01588) or (DKLOCOCN_03377 and DKLOCOCN_03376) or (DKLOCOCN_03377 and DKLOCOCN_00921)

98. phenylacetate-CoA ligase (PACCOAL), EC 6.2.1.30
   ATP(4-) + coenzyme A(4-) + phenylacetate => adenosine 5'-monophosphate(2-) + phenylacetyl-CoA(4-) + diphosphate(3-)  (cytosol)
   Genes: GAP

99. phenylacetyl-CoA thioesterase (PACOAT)
   water + phenylacetyl-CoA(4-) => coenzyme A(4-) + hydron + phenylacetate  (cytosol)
   Genes: GAP

100. NADPH-dependent curcumin reductase (CURR)
   curcumin + hydron + NADPH(4-) => dihydrocurcumin + NADP(3-)  (cytosol)
   Genes: GAP

101. NADPH-dependent dihydrocurcumin reductase (DHCURR)
   dihydrocurcumin + hydron + NADPH(4-) => NADP(3-) + tetrahydrocurcumin  (cytosol)
   Genes: GAP

102. 3-sulfolactaldehyde reductase (3SLAR)
   hydron + NADH(2-) + 3-sulfolactaldehyde(1-) => 3-sulfopropanediol(1-) + NAD(1-)  (cytosol)
   Genes: GAP

103. 3-Hydroxypropanal Dehydrogenase (3HPADHi)
   3-hydroxypropanal + water + NAD(1-) => 3-hydroxypropionate + 2 hydron + NADH(2-)  (cytosol)
   Genes: GAP

104. myo-Inositol:oxygen oxidoreductase (INOSTO), EC 1.13.99.1
   myo-inositol + dioxygen <=> D-glucopyranuronate + water + hydron  (cytosol)
   Genes: GAP

105. ring 1,2-phenylacetyl-CoA epoxidase (NADPH) (PACCOAE)
   hydron + NADPH(4-) + dioxygen + phenylacetyl-CoA(4-) => water + NADP(3-) + 2-(1,2-epoxy-1,2-dihydrophenyl)acetyl-CoA(4-)  (cytosol)
   Genes: GAP

106. ring 1,2-epoxyphenylacetyl-CoA isomerase (oxepin-CoA forming) (REPHACCOAI)
   2-(1,2-epoxy-1,2-dihydrophenyl)acetyl-CoA(4-) <=> 2-oxepin-2(3H)-ylideneacetyl-CoA(4-)  (cytosol)
   Genes: GAP

107. 2-hydroxy-6-ketonona-2,4-dienedioic acid hydrolase (HKNDDH), EC 3.7.1.14
   water + 2-hydroxy-6-oxonona-2,4-dienedioate => hydron + 2-oxopent-4-enoate + succinate(2-)  (cytosol)
   Genes: GAP

108. 2-oxopent-4-enoate hydratase (OP4ENH), EC 4.2.1.80
   water + 2-oxopent-4-enoate => (S)-4-hydroxy-2-oxopentanoate  (cytosol)
   Genes: GAP

109. 4-hydroxy-2-oxopentanoate aldolase (HOPNTAL), EC 4.1.2, 4.1.2.n4, 4.1.3.39
   (S)-4-hydroxy-2-oxopentanoate => acetaldehyde + pyruvate  (cytosol)
   Genes: GAP

110. 2-hydroxy-6-ketononotrienedioate hydrolase (HKNTDH_1), EC 3.7.1.14
   water + 2-hydroxy-6-oxonona-2,4,7-trienedioate => fumarate(2-) + hydron + 2-oxopent-4-enoate  (cytosol)
   Genes: GAP

111. acetyl-CoA:acetoacetyl-CoA transferase (ACACCT), EC 2.8.3.8, 2.8.3.9
   acetoacetate + acetyl-CoA(4-) => acetoacetyl-CoA(4-) + acetate  (cytosol)
   Genes: (DKLOCOCN_02013 and DKLOCOCN_02014) or DKLOCOCN_02601

112. Acetyl-CoA:hexanoate-CoA transferase (HXCT), EC 2.8.3.8
   acetyl-CoA(4-) + hexanoate => acetate + hexanoyl-CoA(4-)  (cytosol)
   Genes: DKLOCOCN_02013 and DKLOCOCN_02014

113. glucuronate isomerase (D-galacturonate) (GUI2), EC 5.3.1.12
   aldehydo-D-galacturonate <=> D-tagaturonate  (cytosol)
   Genes: DKLOCOCN_00940

114. trehalose-6-phosphate hydrolase (TRE6PH), EC 3.2.1.122, 3.2.1.93
   water + alpha,alpha-trehalose 6-phosphate(2-) => D-glucopyranose 6-phosphate(2-) + D-glucopyranose  (cytosol)
   Genes: DKLOCOCN_04565

115. Fructoselysine phosphate deglycase (FRULYSDG)
   fructoselysine 6-phosphate(1-) + water <=> D-glucopyranose 6-phosphate(2-) + L-lysinium(1+)  (cytosol)
   Genes: GAP

116. trehalose-phosphatase (TRE6PP), EC 3.1.3.12
   water + alpha,alpha-trehalose 6-phosphate(2-) => hydrogenphosphate + alpha,alpha-trehalose  (cytosol)
   Genes: DKLOCOCN_02408

117. alpha,alpha-trehalase (TREH), EC 3.2.1.28
   water + alpha,alpha-trehalose => 2 D-glucopyranose  (cytosol)
   Genes: DKLOCOCN_00507

118. UDPglucose 4-epimerase (UDPG4E), EC 5.1.3.2
   UDP-alpha-D-glucose(2-) <=> UDP-alpha-D-galactose(2-)  (cytosol)
   Genes: DKLOCOCN_03627

119. hexokinase (D-mannose:ATP) (HEX4), EC 2.7.1.1, 2.7.1.7
   ATP(4-) + D-mannopyranose => ADP(3-) + hydron + alpha-D-mannose 6-phosphate(2-)  (cytosol)

120. phosphomannomutase (PMANM), EC 5.4.2.8
   alpha-D-mannose 1-phosphate(2-) <=> alpha-D-mannose 6-phosphate(2-)  (cytosol)
   Genes: DKLOCOCN_02193

121. mannose 6-phosphate phosphatase (MN6PP)
   water + alpha-D-mannose 6-phosphate(2-) => D-mannopyranose + hydrogenphosphate  (cytosol)
   Genes: DKLOCOCN_03503 or DKLOCOCN_02568 or DKLOCOCN_00305 or DKLOCOCN_05111

122. L-ribulokinase (L-ribulose) (RBK_L1), EC 2.7.1.16
   ATP(4-) + L-ribulose => ADP(3-) + hydron + L-ribulose 5-phosphate(2-)  (cytosol)
   Genes: DKLOCOCN_04311

123. 2-dehydro-3-deoxygluconokinase (DDGLK), EC 2.7.1.178, 2.7.1.45
   2-dehydro-3-deoxy-D-gluconate + ATP(4-) => 2-dehydro-3-deoxy-6-phosphonato-D-gluconate(3-) + ADP(3-) + hydron  (cytosol)
   Genes: DKLOCOCN_00500

124. fructose-1-phosphate kinase (FRUK), EC 2.7.1.56
   ATP(4-) + beta-D-fructofuranose 1-phosphate(2-) => ADP(3-) + beta-D-fructofuranose 1,6-bisphosphate(4-) + hydron  (cytosol)
   Genes: DKLOCOCN_02068

125. L-fuculokinase (FCLK), EC 2.7.1.51
   ATP(4-) + L-fuculose => ADP(3-) + L-fuculose 1-phosphate(2-) + hydron  (cytosol)
   Genes: DKLOCOCN_01334

126. N-acetyl-D-mannosamine kinase (AMANK), EC 2.7.1.60
   N-acetyl-D-mannosamine + ATP(4-) => N-acetyl-D-mannopyranosamine 6-phosphate(2-) + ADP(3-) + hydron  (cytosol)
   Genes: DKLOCOCN_00829

127. N-acetylmannosamine 6-phosphate epimerase (AMANAPEr), EC 5.1.3.9
   N-acetyl-D-mannopyranosamine 6-phosphate(2-) <=> N-acetyl-D-glucosamine 6-phosphate(2-)  (cytosol)
   Genes: DKLOCOCN_00828

128. N-acetylglucosamine-6-phosphate deacetylase (AGDC), EC 3.5.1.25
   N-acetyl-D-glucosamine 6-phosphate(2-) + water => acetate + alpha-D-glucosamine 6-phosphate(1-)  (cytosol)
   Genes: DKLOCOCN_03706

129. glucosamine-6-phosphate deaminase (G6PDA), EC 3.5.99.6
   alpha-D-glucosamine 6-phosphate(1-) + water => beta-D-fructofuranose 6-phosphate(2-) + ammonium  (cytosol)
   Genes: DKLOCOCN_03705

130. 2-dehydro-3-deoxygalactonokinase (DDGALK), EC 2.7.1.178, 2.7.1.58
   2-dehydro-3-deoxy-D-galactonate + ATP(4-) => 6-phosphonato-2-dehydro-3-deoxy-D-galactate(3-) + ADP(3-) + hydron  (cytosol)
   Genes: DKLOCOCN_00308

131. ribose 1-phosphokinase (R1PK)
   ATP(4-) + alpha-D-ribose 1-phosphate(2-) => ADP(3-) + hydron + alpha-D-ribose 1,5-bisphosphate(4-)  (cytosol)

132. ribose-1,5-bisphosphokinase (R15BPK), EC 2.7.4.23
   ATP(4-) + alpha-D-ribose 1,5-bisphosphate(4-) => ADP(3-) + 5-O-phosphonato-alpha-D-ribofuranosyl diphosphate(5-)  (cytosol)
   Genes: DKLOCOCN_04785

133. Allose kinase (ALLK), EC 2.7.1.55
   aldehydo-D-allose + ATP(4-) => ADP(3-) + D-allose 6-phosphate(2-) + hydron  (cytosol)
   Genes: DKLOCOCN_04796

134. Allose 6-phosphate isomerase (ALLPI), EC 5.3.1.6
   D-allose 6-phosphate(2-) <=> D-psicose 6-phosphate(2-)  (cytosol)
   Genes: DKLOCOCN_04789

135. rhamnulokinase (RMK), EC 2.7.1.5
   ATP(4-) + L-rhamnulose => ADP(3-) + hydron + L-rhamnulose 1-phosphate(2-)  (cytosol)
   Genes: DKLOCOCN_05013

136. L-xylulokinase (XYLK2), EC 2.7.1.53
   ATP(4-) + L-xylulose => ADP(3-) + hydron + L-xylulose 5-phosphate(2-)  (cytosol)
   Genes: DKLOCOCN_04311 or DKLOCOCN_00440

137. ?-D-ribose 1-methylphosphonate 5-triphosphate synthase (ARMEPNS)
   ATP(4-) + methylphosphonate(1-) => adenine + alpha-D-ribose 1-methylphosphonate 5-triphosphate(5-)  (cytosol)
   Genes: DKLOCOCN_04783 and DKLOCOCN_04779 and DKLOCOCN_04780 and DKLOCOCN_04778

138. RPnTP hydrolase (RPNTPH)
   water + alpha-D-ribose 1-methylphosphonate 5-triphosphate(5-) => hydron + diphosphate(3-) + alpha-D-ribose 1-methylphosphonate 5-phosphate(3-)  (cytosol)
   Genes: DKLOCOCN_04784

139. carbon-phosphorous lyase (CPL)
   alpha-D-ribose 1-methylphosphonate 5-phosphate(3-) => methane + 5-phosphonato-alpha-D-ribose cyclic-1,2-phosphate(3-)  (cytosol)
   Genes: DKLOCOCN_04781

140. 5-phospho-?-D-ribosyl 1,2-cyclic phosphate phosphodiesterase (PRCPD)
   water + 5-phosphonato-alpha-D-ribose cyclic-1,2-phosphate(3-) => hydron + alpha-D-ribose 1,5-bisphosphate(4-)  (cytosol)
   Genes: DKLOCOCN_04787

141. Fructoselysine Kinase (FRULYSK)
   ATP(4-) + fructosyllysine(1+) => ADP(3-) + fructoselysine 6-phosphate(1-) + hydron  (cytosol)
   Genes: GAP

142. 6-deoxy-6-sulfofructose kinase (6D6SFK)
   ATP(4-) + 6-deoxy-6-sulfo-D-fructofuranose(1-) => ADP(3-) + hydron + 6-deoxy-6-sulfo-D-fructofuranose 1-phosphate(3-)  (cytosol)
   Genes: GAP

143. 6-deoxy-6-sulfofructose-1-phosphate aldolase (6D6SPA)
   6-deoxy-6-sulfo-D-fructofuranose 1-phosphate(3-) => glycerone phosphate(2-) + 3-sulfolactaldehyde(1-)  (cytosol)
   Genes: GAP

144. arabinose-5-phosphate isomerase (A5PISO), EC 5.3.1.13
   D-ribulose 5-phosphate(2-) <=> aldehydo-D-arabinose 5-phosphate(2-)  (cytosol)
   Genes: DKLOCOCN_00847 or DKLOCOCN_01428

145. L-rhamnose isomerase (RMI), EC 5.3.1.14
   L-rhamnopyranose <=> L-rhamnulose  (cytosol)
   Genes: DKLOCOCN_05014

146. L(+)-tartrate dehydratase (TARTD), EC 4.2.1.32
   L-tartrate(2-) => water + oxaloacetate(2-)  (cytosol)
   Genes: DKLOCOCN_00968 and DKLOCOCN_00969

147. D-mannonate hydrolyase (MNNH), EC 4.2.1.8
   D-mannonate => 2-dehydro-3-deoxy-D-gluconate + water  (cytosol)
   Genes: DKLOCOCN_04519

148. altronate hydrolase (ALTRH), EC 4.2.1.7
   D-altronate => 2-dehydro-3-deoxy-D-gluconate + water  (cytosol)
   Genes: DKLOCOCN_00941

149. b-galactosidase (LACZ), EC 3.2.1.108, 3.2.1.23
   water + lactose => alpha-D-galactose + D-glucopyranose  (cytosol)
   Genes: DKLOCOCN_04038

150. xylose isomerase (XYLI1), EC 5.3.1.5
   D-xylopyranose <=> D-xylulose  (cytosol)
   Genes: DKLOCOCN_00456

151. Phosphoglycolate phosphatase (PGLYCP), EC 3.1.3.18
   2-phosphonatoglycolate(3-) + water => glycolate + hydrogenphosphate  (cytosol)
   Genes: DKLOCOCN_00663

152. Glycolate oxidase (GLYCTO2)
   glycolate + ubiquinone-8 => glyoxylate + ubiquinol-8  (cytosol)
   Genes: DKLOCOCN_01069 and DKLOCOCN_01070 and DKLOCOCN_01071

153. Glycolate oxidase (GLYCTO3)
   glycolate + menaquinone-8 => glyoxylate + menaquinol-8  (cytosol)
   Genes: DKLOCOCN_01069 and DKLOCOCN_01070 and DKLOCOCN_01071

154. Glycolate oxidase (GLYCTO4)
   2-demethylmenaquinone-8 + glycolate => 2-demethylmenaquinol-8 + glyoxylate  (cytosol)
   Genes: DKLOCOCN_01069 and DKLOCOCN_01070 and DKLOCOCN_01071

155. adenosine hydrolase (ADNUC), EC 3.2.2.1, 3.2.2.7, 3.2.2.8
   adenosine + water => adenine + D-ribofuranose  (cytosol)
   Genes: DKLOCOCN_04346

156. L-arabinose isomerase (ARAI), EC 5.3.1.4, 5.3.1.5
   aldehydo-L-arabinose <=> L-ribulose  (cytosol)
   Genes: DKLOCOCN_04312

157. L-fucose isomerase (FCI), EC 5.3.1.3
   alpha-L-fucose <=> L-fuculose  (cytosol)
   Genes: DKLOCOCN_01335

158. N-acetylmuramate 6-phosphate hydrolase (ACM6PH), EC 4.2.1.126
   N-acetyl-beta-muramate 6-phosphate + water => N-acetyl-D-glucosamine 6-phosphate(2-) + (R)-lactate  (cytosol)
   Genes: DKLOCOCN_01769

159. Cytidine hydrolase (CYTDH), EC 3.2.2.3, 3.2.2.8
   cytidine + water => cytosine + D-ribofuranose  (cytosol)
   Genes: DKLOCOCN_02074 or DKLOCOCN_03728 or DKLOCOCN_04346

160. Taurine dioxygenase (TAUDO), EC 1.14.11.17
   2-oxoglutarate(2-) + dioxygen + taurine => ammonioacetaldehyde + carbon dioxide + hydron + sulfite + succinate(2-)  (cytosol)
   Genes: DKLOCOCN_04025

161. phosphopentomutase 2 (deoxyribose) (PPM2), EC 5.4.2.7
   2-deoxy-alpha-D-ribose 1-phosphate(2-) <=> 2-deoxy-D-ribofuranose 5-phosphate(2-)  (cytosol)
   Genes: DKLOCOCN_04393

162. deoxyribose-phosphate aldolase (DRPA), EC 4.1.2.4
   2-deoxy-D-ribofuranose 5-phosphate(2-) => acetaldehyde + glyceraldehyde 3-phosphate(2-)  (cytosol)
   Genes: DKLOCOCN_04395

163. N-Acetylneuraminate lyase (ACNML), EC 4.1.3.3
   N-acetyl-beta-neuraminate => N-acetyl-D-mannosamine + pyruvate  (cytosol)
   Genes: DKLOCOCN_00826

164. glucarate dehydratase (GLCRD), EC 4.2.1.40
   D-glucarate(2-) => 5-dehydro-4-deoxy-D-glucarate(2-) + water  (cytosol)
   Genes: DKLOCOCN_01349 or DKLOCOCN_01350

165. 5-dehydro-4-deoxyglucarate aldolase (GLCRAL), EC 4.1.2.20
   5-dehydro-4-deoxy-D-glucarate(2-) => 2-hydroxy-3-oxopropanoate + pyruvate  (cytosol)
   Genes: DKLOCOCN_00914

166. hydroxypyruvate isomerase (HPYRI), EC 5.3.1.22
   3-hydroxypyruvate <=> 2-hydroxy-3-oxopropanoate  (cytosol)
   Genes: DKLOCOCN_03889

167. Arbutin 6-phosphate glucohydrolase (AB6PGH), EC 3.2.1.86
   arbutin 6-phosphate(2-) + water => D-glucopyranose 6-phosphate(2-) + hydroquinone  (cytosol)
   Genes: DKLOCOCN_01224 or DKLOCOCN_05214 or DKLOCOCN_01420

168. Phytase (periplasm) (PHYTSpp)
   6 water + myo-inositol hexakisphosphate(12-) => myo-inositol + 6 hydrogenphosphate  (periplasm)
   Genes: DKLOCOCN_03304

169. alpha,alpha-trehalase (periplasm) (TREHpp), EC 3.2.1.28
   water + alpha,alpha-trehalose => 2 D-glucopyranose  (periplasm)
   Genes: DKLOCOCN_03057

170. Lyxose isomerase (LYXI), EC 5.3.1.-
   L-lyxopyranose => L-xylulose  (cytosol)
   Genes: DKLOCOCN_05014

171. aldose-1-epimerase (GALM2pp), EC 5.1.3.3
   beta-D-galactose => alpha-D-galactose  (periplasm)
   Genes: DKLOCOCN_03630

172. UDPgalactose pyrophosphohydrolase (UDPGALPpp), EC 3.6.1.45
   water + UDP-alpha-D-galactose(2-) => alpha-D-galactose 1-phosphate(2-) + 2 hydron + uridine 5'-monophosphate(2-)  (periplasm)
   Genes: DKLOCOCN_03918

173. D-galactose 1-phosphatase (GAL1PPpp), EC 3.1.3.94
   alpha-D-galactose 1-phosphate(2-) + water => alpha-D-galactose + hydrogenphosphate  (periplasm)
   Genes: DKLOCOCN_03292

174. UDP-N-acetyl-D-glucosamine pyrophosphohydrolase (periplasm) (UACGAMPpp), EC 3.6.1.45
   water + UDP-N-acetyl-alpha-D-glucosamine(2-) => N-acetyl-alpha-D-glucosamine 1-phosphate(2-) + 2 hydron + uridine 5'-monophosphate(2-)  (periplasm)
   Genes: DKLOCOCN_03918

175. N-acetyl-D-glucosamine 1-phosphatase (periplasm) (ACGAM1PPpp), EC 3.1.3.10
   N-acetyl-alpha-D-glucosamine 1-phosphate(2-) + water => N-acetyl-D-glucosamine + hydrogenphosphate  (periplasm)

176. UDP-N-acetyl-D-galactosamine pyrophosphohydrolase (periplasm) (UACGALPpp), EC 3.6.1.45
   water + UDP-N-acetyl-alpha-D-galactosamine(2-) => N-acetyl-alpha-D-galactosamine 1-phosphate(2-) + 2 hydron + uridine 5'-monophosphate(2-)  (periplasm)
   Genes: DKLOCOCN_03918

177. N-acetyl-D-galactosamine 1-phosphatase (periplasm) (ACGAL1PPpp), EC 3.1.3.10
   N-acetyl-alpha-D-galactosamine 1-phosphate(2-) + water => N-acetyl-alpha-D-galactosamine + hydrogenphosphate  (periplasm)

178. UDP-D-glucuronate pyrophosphohydrolase (periplasm) (UGLCURPpp)
   water + UDP-alpha-D-glucuronate(3-) => 1-phosphonato-alpha-D-glucuronate(3-) + 2 hydron + uridine 5'-monophosphate(2-)  (periplasm)
   Genes: DKLOCOCN_03918

179. Glucuronate 1-phosphate phosphatase (periplasm) (GUR1PPpp)
   1-phosphonato-alpha-D-glucuronate(3-) + water => D-glucopyranuronate + hydrogenphosphate  (periplasm)

180. b-galactosidase (LACZpp), EC 3.2.1.108, 3.2.1.23
   water + lactose => alpha-D-galactose + D-glucopyranose  (periplasm)
   Genes: DKLOCOCN_02103

181. L-fucose isomerase (ARABDI), EC 5.3.1.3
   D-arabinopyranose <=> D-ribulose  (cytosol)
   Genes: DKLOCOCN_01335

182. ribose 5-phosphate phosphatase (R5PPpp)
   water + D-ribofuranose 5-phosphate(2-) => hydrogenphosphate + D-ribofuranose  (periplasm)
   Genes: DKLOCOCN_04834 or DKLOCOCN_04013

183. Uridine hydrolase (URIH), EC 3.2.2.3
   water + uridine => D-ribofuranose + uracil  (cytosol)
   Genes: DKLOCOCN_02074 or DKLOCOCN_03728 or DKLOCOCN_04346

184. galactarate dehydratase (GALCTD), EC 4.2.1.42
   galactarate(2-) => 5-dehydro-4-deoxy-D-glucarate(2-) + water  (cytosol)
   Genes: DKLOCOCN_00912

185. glycerol 2-phosphate phosphatase (periplasmic) (G2PPpp), EC 3.1.3.19
   glycerol 2-phosphate(2-) + water => glycerol + hydrogenphosphate  (periplasm)
   Genes: DKLOCOCN_04834 or DKLOCOCN_04013

186. UDPglucose pyrophosphohydrolase (UDPGPpp), EC 3.6.1.45, 3.6.1.8, 3.6.1.9
   water + UDP-alpha-D-glucose(2-) => D-glucopyranose 1-phosphate(2-) + 2 hydron + uridine 5'-monophosphate(2-)  (periplasm)
   Genes: DKLOCOCN_03918

187. galactonate dehydratase (GALCTND), EC 4.2.1.140, 4.2.1.6
   D-galactonate => 2-dehydro-3-deoxy-D-galactonate + water  (cytosol)
   Genes: DKLOCOCN_00310

188. 2-deoxyglucose-6-phosphatase (2DOXG6PP), EC 3.1.3.68
   2-deoxy-D-glucopyranose 6-phosphate(2-) + water => 2-deoxy-D-glucopyranose + hydrogenphosphate  (cytosol)
   Genes: DKLOCOCN_05111 or DKLOCOCN_02568 or DKLOCOCN_01945 or DKLOCOCN_03951

189. 6-phospho-beta-glucosidase (BGLA1)
   6-phosphonato-beta-D-glucosyl-(1->4)-D-glucose(2-) + water => D-glucopyranose 6-phosphate(2-) + D-glucopyranose  (cytosol)
   Genes: DKLOCOCN_02562 or DKLOCOCN_01420 or DKLOCOCN_05214

190. D(-)-tartrate dehydratase (DTARTD), EC 4.2.1.81
   D-tartrate(2-) => water + oxaloacetate(2-)  (cytosol)
   Genes: DKLOCOCN_04758

191. cyclic bis(3->5')diguanylate phosphodiesterase (CDGUNPD)
   c-di-GMP(2-) + water => pGpG(3-) + hydron  (cytosol)
   Genes: DKLOCOCN_01714 or DKLOCOCN_02770 or DKLOCOCN_00501 or DKLOCOCN_02907 or DKLOCOCN_04065

192. Phosphogluconate phosphatase (GNP)
   6-phosphonatooxy-D-gluconate + water => D-gluconate + hydrogenphosphate  (cytosol)
   Genes: DKLOCOCN_05219 or DKLOCOCN_01446

193. glycerol-2-phosphate phosphatase (G2PP), EC 3.1.3.19
   glycerol 2-phosphate(2-) + water => glycerol + hydrogenphosphate  (cytosol)
   Genes: DKLOCOCN_01628

194. 2-hydroxyethyldisulfide reductase (2HESR)
   2,2'-dithiodiethanol + 2 glutathionate(1-) => glutathione disulfide(2-) + 2 mercaptoethanol  (cytosol)
   Genes: DKLOCOCN_01052 or DKLOCOCN_01936

195. phenylhydantoinase (PHDA)
   D-5-phenylhydantoin + water => N-carbamoyl-D-phenylglycine  (cytosol)
   Genes: DKLOCOCN_01252

196. chito-oligosaccharide mono-deacetylase (DC6PDA)
   diacetylchitobiose-6'-phosphate(2-) + water => acetate + N'-monoacetylchitobiose-6'-phosphate(1-)  (cytosol)
   Genes: DKLOCOCN_02563

197. monoacetylchitobiose-6-phosphate hydrolase (MC6PH)
   water + N'-monoacetylchitobiose-6'-phosphate(1-) => N-acetyl-D-glucosamine 6-phosphate(2-) + 2-ammonio-2-deoxy-D-glucopyranose  (cytosol)
   Genes: DKLOCOCN_02562

198. erythrose-4-phosphate phosphatase (E4PP)
   D-erythrose 4-phosphate(2-) + water => D-erythrose + hydrogenphosphate  (cytosol)
   Genes: DKLOCOCN_03503 or DKLOCOCN_01945 or DKLOCOCN_01446 or DKLOCOCN_05111 or DKLOCOCN_02568

199. Ribulose-5-Phosphate Phosphatase (RU5PP)
   water + D-ribulose 5-phosphate(2-) => hydrogenphosphate + D-ribulose  (cytosol)
   Genes: DKLOCOCN_01945

200. 3-phosphohydroxypyruvate phosphatase (HPYRP)
   3-phosphonatooxypyruvate(3-) + water => 3-hydroxypyruvate + hydrogenphosphate  (cytosol)
   Genes: DKLOCOCN_02490

201. L-rhamnonate dehydratase (RHMND)
   L-rhamnonate <=> water + 2-dehydro-3-deoxy-L-rhamnonate  (cytosol)
   Genes: DKLOCOCN_01989

202. D-fructose 1-phosphate phosphatase (F1PP)
   beta-D-fructofuranose 1-phosphate(2-) + water => beta-D-fructofuranose + hydrogenphosphate  (cytosol)
   Genes: DKLOCOCN_01446 or DKLOCOCN_01945 or DKLOCOCN_03503 or DKLOCOCN_00305

203. 2-O-alpha-mannosyl-6-phosphate-D-glycerate hydrolase (MANPGH), EC 3.2.1.170
   water + 2-O-(6-phospho-alpha-D-mannosyl)-D-glycerate => D-glycerate + alpha-D-mannose 6-phosphate(2-)  (cytosol)
   Genes: GAP

204. fructoselysine 3-epimerase (FRULYSE)
   psicosyllysine(1+) <=> fructosyllysine(1+)  (cytosol)
   Genes: GAP

205. D-xylonate dehydratase (DXYLTD)
   D-xylonate <=> 2-dehydro-3-deoxy-D-arabinonate + water  (cytosol)
   Genes: GAP

206. hydroxyphenylacetyl-CoA thioesterase (HPACOAT)
   3,4-dihydroxyphenylacetyl-CoA(4-) + water => (3,4-dihydroxyphenyl)acetate + coenzyme A(4-) + hydron  (cytosol)
   Genes: GAP

207. sulfoquinovosidase (SQGH)
   water + 3-(alpha-D-6-sulfoquinovosyl)-sn-glycerol(1-) => glycerol + 6-sulfo-alpha-D-quinovose(1-)  (cytosol)
   Genes: GAP

208. sulfoquinovose isomerase (SQVOSI)
   6-sulfo-alpha-D-quinovose(1-) => 6-deoxy-6-sulfo-D-fructofuranose(1-)  (cytosol)
   Genes: GAP